Pentose and glucuronate interconversions in an organism or community that the file does not name
Subsystem of skm_prot (Jeanne-Got/conquests), a genome-scale metabolic model of an organism or community that the file does not name. It holds 7 reactions and 4 genes.
The model file names no subsystems; reactions are grouped by the subsystem or pathway that their identifiers have in BiGG, VMH, KEGG or MetaCyc, so a group may be only a fragment of its pathway.

- L-arabinose + H+ + NADPH(4-) => L-arabinitol + NADP(3-) in the cytoplasm. arabinose reductase (EC 1.1.1.2, 1.1.1.21), encoded by HGNC:380 or HGNC:381 or HGNC:389.
- L-arabinitol + NAD(1-) <=> H+ + NADH(2-) + L-xylulose in the cytoplasm. L-arabinitol 4-dehydrogenase (EC 1.1.1.12), no gene assigned.
- L-gulonate + NAD(1-) <=> 3-dehydro-L-gulonate + H+ + NADH(2-) in the cytoplasm. L-gulonate 3-dehydrogenase (EC 1.1.1.45), no gene assigned.
- 3-dehydro-L-gulonate + H+ <=> CO2 + L-xylulose in the cytoplasm. dehydro-L-gulonate decarboxylase (EC 4.1.1.34), no gene assigned.
- H+ + NADPH(4-) + L-xylulose <=> NADP(3-) + xylitol in the cytoplasm. xylulose reductase (EC 1.1.1.10), encoded by HGNC:18985.
- D-glucuronate + H+ + NADPH(4-) <=> L-gulonate + NADP(3-) in the endoplasmic reticulum. gulonate dehydrogenase, endoplasmic reticulum (EC 1.1.1.19, 1.1.1.2), no gene assigned.
- H2O + UDP-alpha-D-glucuronate(3-) => D-glucuronate + H+ + UDP(3-) in the cytoplasm. UDPglucuronate uridine-diphosphohydrolase (EC 2.4.1.17, 3.2.1), no gene assigned.

Genes: HGNC:380, HGNC:381, HGNC:389, HGNC:18985